Pathway: Metabolic pathways - Borreliella burgdorferi ZS7 (part 2 of 2)
KEGG pathway bbz01100
Organism: Borreliella burgdorferi ZS7 (Prokaryotes > Bacteria > Spirochaetota > Borreliella)
The steps and any description are KEGG's general ones. This genome's genes are matched to them by orthology.

## Further reactions
* D-Alanine <=> D-Alanyl-D-alanine. ATP + 2 D-Alanine <=> ADP + Orthophosphate + D-Alanyl-D-alanine (R01150, EC 6.3.2.4). Catalysed by D-alanine-D-alanine ligase: BbuZS7_0201.
* Phosphoenolpyruvate <=> Pyruvate. Nucleoside triphosphate + Pyruvate <=> NDP + Phosphoenolpyruvate (R02320, EC 2.7.1.40). Catalysed by pyruvate kinase: pyk.
* Glycerone phosphate <=> Methylglyoxal. Glycerone phosphate <=> Methylglyoxal + Orthophosphate (R01016, EC 4.2.3.3). Catalysed by methylglyoxal synthase: mgsA (BbuZS7_0366).
* D-Fructose 6-phosphate <=> D-Fructose 1,6-bisphosphate. Diphosphate + D-Fructose 6-phosphate <=> Orthophosphate + D-Fructose 1,6-bisphosphate (R00764, EC 2.7.1.90). Catalysed by diphosphate-dependent phosphofructokinase: BbuZS7_0020.
* GTP <=> Guanosine 3'-diphosphate 5'-triphosphate. ATP + GTP <=> AMP + Guanosine 3'-diphosphate 5'-triphosphate (R00429, EC 2.7.6.5). Catalysed by GTP diphosphokinase / guanosine-3',5'-bis(diphosphate) 3'-diphosphatase: BbuZS7_0199.
* Guanosine 3',5'-bis(diphosphate) <=> GDP. Guanosine 3',5'-bis(diphosphate) + H2O <=> GDP + Diphosphate (R00336, EC 3.1.7.2). Catalysed by GTP diphosphokinase / guanosine-3',5'-bis(diphosphate) 3'-diphosphatase: BbuZS7_0199.
* GDP <=> GTP. GTP + Pyruvate <=> GDP + Phosphoenolpyruvate (R00430, EC 2.7.1.40). Catalysed by pyruvate kinase: pyk.
* GTP <=> 3',5'-Cyclic GMP. GTP <=> 3',5'-Cyclic GMP + Diphosphate (R00434, EC 4.6.1.1). Catalysed by adenylate cyclase, class 2: BbuZS7_0747.
* dGTP <=> dGMP. dGTP + H2O <=> dGMP + Diphosphate (R01855, EC 3.6.1.-). Catalysed by XTP/dITP diphosphohydrolase: BbuZS7_0252.
* Tetrahydrofolate <=> 10-Formyltetrahydrofolate. L-Methionyl-tRNA + 10-Formyltetrahydrofolate <=> Tetrahydrofolate + N-Formylmethionyl-tRNA (R03940, EC 2.1.2.9). Catalysed by methionyl-tRNA formyltransferase: fmt (BbuZS7_0065).
* Thiosulfate <=> Sulfite. Thiosulfate + Cyanide ion <=> Sulfite + Thiocyanate (R01931, EC 2.8.1.1). Catalysed by thiosulfate sulfurtransferase: BbuZS7_0016.
* Adenosine <=> Adenine. Adenosine + Orthophosphate <=> Adenine + alpha-D-Ribose 1-phosphate (R01561, EC 2.4.2.1). Catalysed by purine-nucleoside/S-methyl-5'-thioadenosine phosphorylase / adenosine deaminase: BbuZS7_0479.
* AMP <=> Adenine. AMP + Diphosphate <=> Adenine + 5-Phospho-alpha-D-ribose 1-diphosphate (R00190, EC 2.4.2.7). Catalysed by adenine phosphoribosyltransferase: apt (BbuZS7_0806).
* ATP <=> 3',5'-Cyclic AMP. ATP <=> 3',5'-Cyclic AMP + Diphosphate (R00089, EC 4.6.1.1). Catalysed by adenylate cyclase, class 2: BbuZS7_0747.
* dATP <=> dADP. dATP + Pyruvate <=> dADP + Phosphoenolpyruvate (R01138, EC 2.7.1.40). Catalysed by pyruvate kinase: pyk.
* dADP <=> dAMP. ATP + dAMP <=> ADP + dADP (R01547, EC 2.7.4.3). Catalysed by adenylate kinase: BbuZS7_0419.
* Hydrogen sulfide <=> Sulfur. Hydrogen sulfide + NAD+ <=> Sulfur + NADH + H+ (R10419, EC 1.8.1.18). Catalysed by CoA-dependent NAD(P)H sulfur oxidoreductase: cdr (BbuZS7_0752).
* Hydrogen sulfide <=> Sulfur. Hydrogen sulfide + NADP+ <=> Sulfur + NADPH + H+ (R10438, EC 1.8.1.18). Catalysed by CoA-dependent NAD(P)H sulfur oxidoreductase: cdr.
* 1-(5'-Phosphoribosyl)-5-amino-4-imidazolecarboxamide <=> 5-Amino-4-imidazolecarboxyamide. 1-(5'-Phosphoribosyl)-5-amino-4-imidazolecarboxamide + Diphosphate <=> 5-Amino-4-imidazolecarboxyamide + 5-Phospho-alpha-D-ribose 1-diphosphate (R04378, EC 2.4.2.7). Catalysed by adenine phosphoribosyltransferase: apt.
* Hypoxanthine <=> Adenine. Adenine + H2O <=> Hypoxanthine + Ammonia (R01244, EC 3.5.4.2). Catalysed by adenine deaminase: adeC (BbuZS7_K13).
* Dimethylallyl diphosphate <=> tRNA containing 6-isopentenyladenosine. Dimethylallyl diphosphate + tRNA adenine <=> Diphosphate + tRNA containing 6-isopentenyladenosine (R01122, EC 2.5.1.75). Catalysed by tRNA dimethylallyltransferase: miaA (BbuZS7_0851).
* D-Fructose 1-phosphate <=> Glycerone phosphate. D-Fructose 1-phosphate <=> Glycerone phosphate + D-Glyceraldehyde (R02568, EC 4.1.2.13). Catalysed by fructose-bisphosphate aldolase, class II: fbaA.
* D-Fructose 1-phosphate <=> D-Fructose 1,6-bisphosphate. ATP + D-Fructose 1-phosphate <=> ADP + D-Fructose 1,6-bisphosphate (R13203, EC 2.7.1.56). Catalysed by 1-phosphofructokinase: pfkB (BbuZS7_0650).
* D-Fructose <=> D-Fructose 1-phosphate. Protein N(pi)-phospho-L-histidine + D-Fructose <=> Protein histidine + D-Fructose 1-phosphate (R03232, EC 2.7.1.202). Catalysed by fructose PTS system EIIBC or EIIC component: BbuZS7_0411, BbuZS7_0649.
* alpha-D-Glucose 6-phosphate <=> alpha-D-Glucose. Protein N(pi)-phospho-L-histidine + D-Glucose <=> Protein histidine + alpha-D-Glucose 6-phosphate (R02738, EC 2.7.1.199). Catalysed by sugar PTS system EIIA component: BbuZS7_0569; maltose/glucose PTS system EIICB component: BbuZS7_0116, BbuZS7_0665.
* CMP <=> Cytidine. ATP + Cytidine <=> ADP + CMP (R00513, EC 2.7.1.48). Catalysed by uridine kinase: udk (BbuZS7_0015).
* CMP <=> Cytidine. UTP + Cytidine <=> UDP + CMP (R00516). Catalysed by uridine kinase: udk.
* CMP <=> Cytidine. GTP + Cytidine <=> GDP + CMP (R00517, EC 2.7.1.48). Catalysed by uridine kinase: udk.
* CMP <=> Cytidine. dATP + Cytidine <=> dADP + CMP (R01548). Catalysed by uridine kinase: udk.
* CMP <=> Cytidine. dGTP + Cytidine <=> dGDP + CMP (R02091). Catalysed by uridine kinase: udk.
* CMP <=> Cytidine. dCTP + Cytidine <=> dCDP + CMP (R02371). Catalysed by uridine kinase: udk.
* CMP <=> Cytidine. dUTP + Cytidine <=> dUDP + CMP (R02372). Catalysed by uridine kinase: udk.
* CDP <=> CMP. ATP + CMP <=> ADP + CDP (R00512, EC 2.7.4.25). Catalysed by CMP/dCMP kinase: cmk (BbuZS7_0128), BbuZS7_0849.
* dUDP <=> dUMP. ATP + dUMP <=> ADP + dUDP (R02098, EC 2.7.4.9). Catalysed by dTMP kinase: tmk.
* L-Serine <=> 5,10-Methylenetetrahydromethanopterin. L-Serine + 5,6,7,8-Tetrahydromethanopterin <=> 5,10-Methylenetetrahydromethanopterin + Glycine + H2O (R09099, EC 2.1.2.1). Catalysed by glycine hydroxymethyltransferase: glyA.
* Chitobiose <=> N-Acetyl-D-glucosamine. Chitobiose + H2O <=> 2 N-Acetyl-D-glucosamine (R00022, EC 3.2.1.52). Catalysed by beta-N-acetylhexosaminidase: BbuZS7_0002, BbuZS7_0638.
* alpha-D-Ribose 1-phosphate <=> D-Ribose 5-phosphate (R01057, EC 5.4.2.2). Catalysed by phosphoglucomutase: BbuZS7_0004.
* UMP <=> Uridine. UTP + Uridine <=> UDP + UMP (R00967). Catalysed by uridine kinase: udk.
* UMP <=> Uridine. GTP + Uridine <=> GDP + UMP (R00968, EC 2.7.1.48). Catalysed by uridine kinase: udk.
* UMP <=> Uridine. ITP + Uridine <=> IDP + UMP (R00970). Catalysed by uridine kinase: udk.
* UMP <=> Uridine. dGTP + Uridine <=> dGDP + UMP (R01880). Catalysed by uridine kinase: udk.
* UMP <=> Uridine. dTTP + Uridine <=> dTDP + UMP (R02097). Catalysed by uridine kinase: udk.
* UMP <=> Uridine. dCTP + Uridine <=> dCDP + UMP (R02327). Catalysed by uridine kinase: udk.
* UMP <=> Uridine. dUTP + Uridine <=> dUDP + UMP (R02332). Catalysed by uridine kinase: udk.
* Thiamin diphosphate <=> Thiamin monophosphate. Thiamin diphosphate + H2O <=> Thiamin monophosphate + Orthophosphate (R00615, EC 3.6.1.-). Catalysed by ribosome biogenesis GTPase / thiamine phosphate phosphatase: rsgA.
* Thiamin diphosphate <=> Thiamin triphosphate. Thiamin diphosphate + ADP <=> Thiamin triphosphate + AMP (R11319, EC 2.7.4.3). Catalysed by adenylate kinase: BbuZS7_0419.
* Inositol 1-phosphate <=> myo-Inositol. Inositol 1-phosphate + H2O <=> myo-Inositol + Orthophosphate (R01185, EC 3.1.3.25). Catalysed by myo-inositol-1(or 4)-monophosphatase: BbuZS7_0532.
* meso-2,6-Diaminoheptanedioate <=> UDP-N-acetylmuramoyl-L-alanyl-gamma-D-glutamyl-meso-2,6-diaminopimelate. ATP + UDP-N-acetylmuramoyl-L-alanyl-D-glutamate + meso-2,6-Diaminoheptanedioate <=> ADP + Orthophosphate + UDP-N-acetylmuramoyl-L-alanyl-gamma-D-glutamyl-meso-2,6-diaminopimelate (R02788, EC 6.3.2.13). Catalysed by UDP-N-acetylmuramoyl-L-alanyl-D-glutamate--2,6-diaminopimelate ligase: BbuZS7_0202.
* UDP-N-acetylmuramoyl-L-alanyl-gamma-D-glutamyl-meso-2,6-diaminopimelate <=> UDP-N-acetylmuramoyl-L-alanyl-D-glutamyl-6-carboxy-L-lysyl-D-alanyl-D-alanine. ATP + UDP-N-acetylmuramoyl-L-alanyl-gamma-D-glutamyl-meso-2,6-diaminopimelate + D-Alanyl-D-alanine <=> ADP + Orthophosphate + UDP-N-acetylmuramoyl-L-alanyl-D-glutamyl-6-carboxy-L-lysyl-D-alanyl-D-alanine (R04617, EC 6.3.2.10). Catalysed by UDP-N-acetylmuramoyl-tripeptide--D-alanyl-D-alanine ligase: BbuZS7_0310.
* UDP-N-acetylmuramoyl-L-alanyl-D-glutamyl-6-carboxy-L-lysyl-D-alanyl-D-alanine <=> Undecaprenyl-diphospho-N-acetylmuramoyl-L-alanyl-D-glutamyl-meso-2,6-diaminopimeloyl-D-alanyl-D-alanine. UDP-N-acetylmuramoyl-L-alanyl-D-glutamyl-6-carboxy-L-lysyl-D-alanyl-D-alanine + di-trans,poly-cis-Undecaprenyl phosphate <=> UMP + Undecaprenyl-diphospho-N-acetylmuramoyl-L-alanyl-D-glutamyl-meso-2,6-diaminopimeloyl-D-alanyl-D-alanine (R05630, EC 2.7.8.13). Catalysed by phospho-N-acetylmuramoyl-pentapeptide-transferase: mraY (BbuZS7_0309).
* Undecaprenyl-diphospho-N-acetylmuramoyl-L-alanyl-D-glutamyl-meso-2,6-diaminopimeloyl-D-alanyl-D-alanine <=> Undecaprenyl-diphospho-N-acetylmuramoyl-(N-acetylglucosamine)-L-alanyl-D-glutamyl-meso-2,6-diaminopimeloyl-D-alanyl-D-alanine. Undecaprenyl-diphospho-N-acetylmuramoyl-L-alanyl-D-glutamyl-meso-2,6-diaminopimeloyl-D-alanyl-D-alanine + UDP-N-acetyl-alpha-D-glucosamine <=> Undecaprenyl-diphospho-N-acetylmuramoyl-(N-acetylglucosamine)-L-alanyl-D-glutamyl-meso-2,6-diaminopimeloyl-D-alanyl-D-alanine + UDP (R05032, EC 2.4.1.227). Catalysed by UDP-N-acetylglucosamine--N-acetylmuramyl-(pentapeptide) pyrophosphoryl-undecaprenol N-acetylglucosamine transferase: murG (BbuZS7_0795).
* Nicotinate D-ribonucleotide <=> Nicotinate. Nicotinate D-ribonucleotide + Diphosphate + ADP + Orthophosphate <=> Nicotinate + 5-Phospho-alpha-D-ribose 1-diphosphate + ATP + H2O + H+ (R01724, EC 6.3.4.21). Catalysed by nicotinate phosphoribosyltransferase: pncB (BbuZS7_0655).
* Nicotinate <=> Nicotinamide. Nicotinamide + H2O <=> Nicotinate + Ammonia (R01268, EC 3.5.1.19). Catalysed by nicotinamidase/pyrazinamidase: pncA (BbuZS7_E15).
* NAD+ <=> NADP+. ATP + NAD+ <=> ADP + NADP+ (R00104, EC 2.7.1.23). Catalysed by NAD+ kinase: BbuZS7_0316.
* dGDP <=> dGTP. dGTP + Pyruvate <=> dGDP + Phosphoenolpyruvate (R01858, EC 2.7.1.40). Catalysed by pyruvate kinase: pyk.
* dCDP <=> dCMP. ATP + dCMP <=> ADP + dCDP (R01665, EC 2.7.4.25). Catalysed by CMP/dCMP kinase: cmk, BbuZS7_0849.
* L-Alanine <=> D-Alanine (R00401, EC 5.1.1.1). Catalysed by alanine racemase: alr (BbuZS7_0159).
* L-Citrulline <=> L-Arginine. L-Arginine + H2O <=> L-Citrulline + Ammonia (R00552, EC 3.5.3.6). Catalysed by arginine deiminase: arcA (BbuZS7_0871).
* Pyridoxamine phosphate <=> Pyridoxamine. ATP + Pyridoxamine <=> ADP + Pyridoxamine phosphate (R02493, EC 2.7.1.35). Catalysed by pyridoxine kinase: BbuZS7_0796.
* Thymidine <=> dTMP. ATP + Thymidine <=> ADP + dTMP (R01567, EC 2.7.1.21). Catalysed by thymidine kinase: BbuZS7_0821.
* Maltose <=> D-Glucose. Amylose + n D-Glucose <=> n Maltose (R05196, EC 2.4.1.25). Catalysed by 4-alpha-glucanotransferase: malQ.
* Propanoate <=> Propanoyl phosphate. ATP + Propanoate <=> ADP + Propanoyl phosphate (R01353, EC 2.7.2.1). Catalysed by acetate kinase: ackA.
* D-Tagatose 6-phosphate <=> D-Tagatose 1,6-bisphosphate. D-Tagatose 6-phosphate + ATP <=> D-Tagatose 1,6-bisphosphate + ADP (R03236, EC 2.7.1.11). Catalysed by 6-phosphofructokinase 1: BbuZS7_0751.
* D-Tagatose 6-phosphate <=> D-Tagatose 1,6-bisphosphate. CTP + D-Tagatose 6-phosphate <=> CDP + D-Tagatose 1,6-bisphosphate (R03237, EC 2.7.1.11). Catalysed by 6-phosphofructokinase 1: BbuZS7_0751.
* D-Tagatose 6-phosphate <=> D-Tagatose 1,6-bisphosphate. UTP + D-Tagatose 6-phosphate <=> UDP + D-Tagatose 1,6-bisphosphate (R03238, EC 2.7.1.11). Catalysed by 6-phosphofructokinase 1: BbuZS7_0751.
* D-Tagatose 6-phosphate <=> D-Tagatose 1,6-bisphosphate. ITP + D-Tagatose 6-phosphate <=> IDP + D-Tagatose 1,6-bisphosphate (R03239, EC 2.7.1.11). Catalysed by 6-phosphofructokinase 1: BbuZS7_0751.
* myo-Inositol 4-phosphate <=> myo-Inositol. myo-Inositol 4-phosphate + H2O <=> myo-Inositol + Orthophosphate (R01186, EC 3.1.3.25). Catalysed by myo-inositol-1(or 4)-monophosphatase: BbuZS7_0532.
* 3'-Phosphoadenylyl sulfate <=> Adenylyl sulfate. 3'-Phosphoadenylyl sulfate + H2O <=> Adenylyl sulfate + Orthophosphate (R00508, EC 3.1.3.7). Catalysed by bifunctional oligoribonuclease and PAP phosphatase NrnA: BbuZS7_0637.
* sn-Glycerol 3-phosphate <=> Glycerone phosphate. sn-Glycerol 3-phosphate + NAD+ <=> Glycerone phosphate + NADH + H+ (R00842, EC 1.1.1.94). Catalysed by glycerol-3-phosphate dehydrogenase (NAD(P)+): BbuZS7_0370.
* sn-Glycerol 3-phosphate <=> Glycerone phosphate. sn-Glycerol 3-phosphate + NADP+ <=> Glycerone phosphate + NADPH + H+ (R00844, EC 1.1.1.94). Catalysed by glycerol-3-phosphate dehydrogenase (NAD(P)+): BbuZS7_0370.
* sn-Glycerol 3-phosphate <=> Glycerol. ATP + Glycerol <=> ADP + sn-Glycerol 3-phosphate (R00847, EC 2.7.1.30). Catalysed by glycerol kinase: glpK (BbuZS7_0246).
* sn-Glycerol 3-phosphate <=> Glycerone phosphate. sn-Glycerol 3-phosphate + FAD <=> Glycerone phosphate + FADH2 (R00848, EC 1.1.5.3). Catalysed by glycerol-3-phosphate dehydrogenase: BbuZS7_0248.
* 1,2-Diacyl-sn-glycerol <=> 1,2-Diacyl-3-alpha-D-glucosyl-sn-glycerol. UDP-glucose + 1,2-Diacyl-sn-glycerol <=> UDP + 1,2-Diacyl-3-alpha-D-glucosyl-sn-glycerol (R10850, EC 2.4.1.337). Catalysed by 1,2-diacylglycerol 3-alpha-glucosyltransferase: BbuZS7_0461.
* N-Acetyl-D-glucosamine 6-phosphate <=> D-Glucosamine 6-phosphate. N-Acetyl-D-glucosamine 6-phosphate + H2O <=> D-Glucosamine 6-phosphate + Acetate (R02059, EC 3.5.1.25). Catalysed by N-acetylglucosamine-6-phosphate deacetylase: nagA (BbuZS7_0149).
* N-Acetyl-D-glucosamine 6-phosphate <=> N-Acetyl-D-mannosamine 6-phosphate (R02087, EC 5.1.3.9). Catalysed by N-acylglucosamine-6-phosphate 2-epimerase: BbuZS7_0664.
* CDP-diacylglycerol <=> Phosphatidylglycerophosphate. CDP-diacylglycerol + sn-Glycerol 3-phosphate <=> CMP + Phosphatidylglycerophosphate (R01801, EC 2.7.8.5). Catalysed by CDP-diacylglycerol---glycerol-3-phosphate 3-phosphatidyltransferase: pgsA (BbuZS7_0745).
* D-Glucose 6-phosphate <=> D-Fructose 6-phosphate (R00771, EC 5.3.1.9). Catalysed by glucose-6-phosphate isomerase: pgi.
* Cys-Gly <=> Glycine + L-Cysteine. Cys-Gly + H2O <=> L-Cysteine + Glycine (R00899, EC 3.4.13.-). Catalysed by dipeptidase D: BbuZS7_0622.
* R-S-Cysteinylglycine <=> S-Substituted L-cysteine. R-S-Cysteinylglycine + H2O <=> S-Substituted L-cysteine + Glycine (R04951, EC 3.4.13.-). Catalysed by dipeptidase D: BbuZS7_0622.
* ITP <=> IMP. ITP + H2O <=> IMP + Diphosphate (R00720, EC 3.6.1.66). Catalysed by XTP/dITP diphosphohydrolase: BbuZS7_0252.
* ITP <=> IDP. ATP + IDP <=> ADP + ITP (R00722, EC 2.7.4.6). Catalysed by nucleoside-diphosphate kinase: BbuZS7_0475.
* Nicotinamide D-ribonucleotide <=> NAD+. ATP + Nicotinamide D-ribonucleotide <=> Diphosphate + NAD+ (R00137, EC 2.7.7.18). Catalysed by nicotinate-nucleotide adenylyltransferase: nadD.
* Deoxyuridine <=> dUMP. ATP + Deoxyuridine <=> ADP + dUMP (R02099, EC 2.7.1.21). Catalysed by thymidine kinase: BbuZS7_0821.
* beta-D-Fructose 6-phosphate <=> alpha-D-Glucose 6-phosphate. alpha-D-Glucose 6-phosphate <=> beta-D-Fructose 6-phosphate (R02740, EC 5.3.1.9). Catalysed by glucose-6-phosphate isomerase: pgi.
* UDP-N-acetylmuramoyl-L-alanine <=> UDP-N-acetylmuramoyl-L-alanyl-D-glutamate. ATP + UDP-N-acetylmuramoyl-L-alanine + D-Glutamate <=> ADP + Orthophosphate + UDP-N-acetylmuramoyl-L-alanyl-D-glutamate (R02783, EC 6.3.2.9). Catalysed by UDP-N-acetylmuramoylalanine--D-glutamate ligase: murD (BbuZS7_0598).
* UDP-N-acetylmuramoyl-L-alanyl-gamma-D-glutamyl-L-lysine <=> UDPMurNAc(oyl-L-Ala-D-gamma-Glu-L-Lys-D-Ala-D-Ala). ATP + UDP-N-acetylmuramoyl-L-alanyl-gamma-D-glutamyl-L-lysine + D-Alanyl-D-alanine <=> ADP + Orthophosphate + UDPMurNAc(oyl-L-Ala-D-gamma-Glu-L-Lys-D-Ala-D-Ala) (R04573, EC 6.3.2.10). Catalysed by UDP-N-acetylmuramoyl-tripeptide--D-alanyl-D-alanine ligase: BbuZS7_0310.
* UDPMurNAc(oyl-L-Ala-D-gamma-Glu-L-Lys-D-Ala-D-Ala) <=> MurAc(oyl-L-Ala-D-gamma-Glu-L-Lys-D-Ala-D-Ala)-diphospho-undecaprenol. UDPMurNAc(oyl-L-Ala-D-gamma-Glu-L-Lys-D-Ala-D-Ala) + di-trans,poly-cis-Undecaprenyl phosphate <=> UMP + MurAc(oyl-L-Ala-D-gamma-Glu-L-Lys-D-Ala-D-Ala)-diphospho-undecaprenol (R05629, EC 2.7.8.13). Catalysed by phospho-N-acetylmuramoyl-pentapeptide-transferase: mraY.
* MurAc(oyl-L-Ala-D-gamma-Glu-L-Lys-D-Ala-D-Ala)-diphospho-undecaprenol <=> Undecaprenyl-diphospho-N-acetylmuramoyl-(N-acetylglucosamine)-L-alanyl-gamma-D-glutamyl-L-lysyl-D-alanyl-D-alanine. MurAc(oyl-L-Ala-D-gamma-Glu-L-Lys-D-Ala-D-Ala)-diphospho-undecaprenol + UDP-N-acetyl-alpha-D-glucosamine <=> Undecaprenyl-diphospho-N-acetylmuramoyl-(N-acetylglucosamine)-L-alanyl-gamma-D-glutamyl-L-lysyl-D-alanyl-D-alanine + UDP (R05662, EC 2.4.1.227). Catalysed by UDP-N-acetylglucosamine--N-acetylmuramyl-(pentapeptide) pyrophosphoryl-undecaprenol N-acetylglucosamine transferase: murG.
* XTP <=> Xanthosine 5'-phosphate. XTP + H2O <=> Xanthosine 5'-phosphate + Diphosphate (R02720, EC 3.6.1.66). Catalysed by XTP/dITP diphosphohydrolase: BbuZS7_0252.
* Pantetheine <=> Pantetheine 4'-phosphate. ATP + Pantetheine <=> ADP + Pantetheine 4'-phosphate (R02971, EC 2.7.1.33). Catalysed by type III pantothenate kinase: BbuZS7_0535.
* 3-Mercaptolactate <=> Mercaptopyruvate. 3-Mercaptolactate + NAD+ <=> Mercaptopyruvate + NADH + H+ (R03104, EC 1.1.1.27). Catalysed by L-lactate dehydrogenase: BbuZS7_0087.
* UDP-N-acetylmuramoyl-L-alanine <=> UDP-N-acetylmuramate. ATP + UDP-N-acetylmuramate + L-Alanine <=> ADP + Orthophosphate + UDP-N-acetylmuramoyl-L-alanine (R03193, EC 6.3.2.8). Catalysed by UDP-N-acetylmuramate--alanine ligase: murC (BbuZS7_0847).
* 2',3'-Cyclic AMP <=> 3'-AMP. 2',3'-Cyclic AMP + H2O <=> 3'-AMP (R03537, EC 3.1.4.16). Catalysed by 2',3'-cyclic-nucleotide 2'-phosphodiesterase: BbuZS7_0516.
* 2',3'-Cyclic UMP <=> 3'-UMP. 2',3'-Cyclic UMP + H2O <=> 3'-UMP (R03538, EC 3.1.4.16). Catalysed by 2',3'-cyclic-nucleotide 2'-phosphodiesterase: BbuZS7_0516.
* L-Selenocysteine <=> L-Alanine + Hydrogen selenide. L-Selenocysteine + Reduced acceptor <=> Hydrogen selenide + L-Alanine + Acceptor (R03599, EC 4.4.1.16). Catalysed by cysteine desulfurase / selenocysteine lyase: BbuZS7_0084.
* Glutaminyl-tRNA <=> L-Glutamyl-tRNA(Gln). Glutaminyl-tRNA + L-Glutamate + Orthophosphate + ADP <=> L-Glutamyl-tRNA(Gln) + L-Glutamine + ATP + H2O (R03905, EC 6.3.5.7). Catalysed by aspartyl-tRNA(Asn)/glutamyl-tRNA(Gln) amidotransferase subunit B: BbuZS7_0345; aspartyl-tRNA(Asn)/glutamyl-tRNA(Gln) amidotransferase subunit C: gatC (BbuZS7_0347).
* 2',3'-Cyclic CMP <=> 3'-CMP. 2',3'-Cyclic CMP + H2O <=> 3'-CMP (R03929, EC 3.1.4.16). Catalysed by 2',3'-cyclic-nucleotide 2'-phosphodiesterase: BbuZS7_0516.
* L-Selenomethionine <=> Selenomethionyl-tRNA(Met). ATP + L-Selenomethionine + tRNA(Met) <=> AMP + Diphosphate + Selenomethionyl-tRNA(Met) (R04773, EC 6.1.1.10). Catalysed by methionyl-tRNA synthetase: metG (BbuZS7_0600).
* 2',3'-Cyclic GMP <=> Guanosine 3'-phosphate. 2',3'-Cyclic GMP + H2O <=> Guanosine 3'-phosphate (R05135, EC 3.1.4.16). Catalysed by 2',3'-cyclic-nucleotide 2'-phosphodiesterase: BbuZS7_0516.

## Other genes on the map
* BbuZS7_0094: V-type ATP synthase alpha chain (V-type ATPase subunitA) [K02117; EC 7.1.2.2, 7.2.2.1]
* BbuZS7_0093: V-type ATP synthase beta chain (V-type ATPase subunitB) [K02118]
* subunit: V/A-type H+/Na+-transporting ATPase subunit D [K02120]
* BbuZS7_0096: V-type ATP synthase subunit E (V-type ATPase subunit E) [K02121]
* BbuZS7_0090: V-type ATPase, subunit K [K02124]
* nagB (BbuZS7_0150): glucosamine-6-phosphate isomerase [K02564; EC 3.5.99.6]
* BbuZS7_0136: penicillin-binding protein [K03587; EC 3.4.16.4]
* BbuZS7_0757: penicillin-binding protein [K05366; EC 2.4.99.28, 3.4.16.4]
* BbuZS7_0742: penicillin-binding protein [K05515; EC 3.4.16.4]
* BbuZS7_0619: serine-type D-Ala-D-Ala carboxypeptidase [K07258; EC 3.4.16.4]
* BbuZS7_0595: putative carboxypeptidase [K07260; EC 3.4.17.14]

## Modules complete in this genome
* Pyrimidine ribonucleotide biosynthesis, UMP => UDP/UTP,CDP/CTP (M00052)
* beta-Oxidation, acyl-CoA synthesis (M00086)
* Glycolysis, core module involving three-carbon compounds (M00002)
* PRPP biosynthesis, ribose-5P => PRPP (M00005)
* Pentose phosphate pathway, oxidative phase, glucose-6P => ribulose-5P (M00006)
* Coenzyme A biosynthesis, pantothenate => CoA (M00120)
* Phosphate acetyltransferase-acetate kinase pathway, acetyl-CoA => acetate (M00579)
* Sulfur reduction, sulfur => sulfide (M00986)
